# Sulfur relay system - Zymomonas mobilis subsp. mobilis ZM4
KEGG pathway zmo04122
Organism: Zymomonas mobilis subsp. mobilis ZM4 (Prokaryotes > Bacteria > Alphaproteobacteria > Zymomonas)
Derived from the reference map by orthology, which does not show that the pathway is active here.
Class: Genetic Information Processing > Folding, sorting and degradation

Interactions and regulation (reference wiring, genes placed by orthology)
- Key: -> activation, -| inhibition, => induced expression, =| repressed expression, --- binding, -+- dissociation, ..> indirect effect, -/- lost interaction, ... state change.
- ZMO1834 [iscS]/ZMO1022 [iscS]/ZMO0859 [iscS] -> ZMO1460 [TST]
- ZMO1834 [iscS]/ZMO1022 [iscS]/ZMO0859 [iscS] -> ZMO1192 [moeB]

Genes
- ZMO1834: cysteine desulfurase NifS [K04487; EC 2.8.1.7]
- ZMO1022: Cysteine desulfurase [K04487; EC 2.8.1.7]
- ZMO0859: aminotransferase class V [K04487; EC 2.8.1.7]
- ZMO1460: 3-mercaptopyruvate sulfurtransferase [K01011; EC 2.8.1.1, 2.8.1.2]
- ZMO0769: tRNA (5-methylaminomethyl-2-thiouridylate)-methyltransferase [K00566; EC 2.8.1.13]
- ZMO1192: UBA/THIF-type NAD/FAD binding protein [K21029; EC 2.7.7.80]
